Desulfovibrio desulfuricans G20 (ModelSEED/ProjectNotebooks), a genome-scale metabolic model of Desulfovibrio desulfuricans: subsystems with one or two reactions
The model file names no subsystems; reactions are grouped by the subsystem or pathway that their identifiers have in BiGG, VMH, KEGG or MetaCyc, so a group may be only a fragment of its pathway.

Lysine degradation
1. 6-Amino-2-oxohexanoate cyclation
   2-Oxo-6-aminocaproate -> H2O + H+ + delta1-Piperideine-2-carboxylate  (cytosol)
   Genes: none (spontaneous)
2. L-Lysine 2,3-aminomutase, EC 5.4.3.2
   L-Lysine <-> L-beta-Lysine  (cytosol)
   Genes: peg_845 or peg_3294 or peg_3207

Biotin metabolism
1. Biotin:CoA ligase (AMP-forming), EC 6.2.1.11, 6.3.4.10, 6.3.4.11
   Biotinyl-5-AMP + PPi -> BIOT + ATP + H+  (cytosol)
   Genes: peg_2230 or peg_2909
2. S-Adenosyl-L-methionine:8-amino-7-oxononanoate aminotransferase, EC 2.6.1.62
   8-Amino-7-oxononanoate + S-Adenosyl-L-methionine <-> S-Adenosyl-4-methylthio-2-oxobutanoate + 7-8-Diaminononanoate  (cytosol)
   Genes: peg_2911

L-lysine biosynthesis I
1. L-Aspartate-4-semialdehyde hydro-lyase (adding pyruvate and, EC 4.2.1.52
   Pyruvate + L-Aspartate4-semialdehyde -> 2 H2O + H+ + Dihydrodipicolinate  (cytosol)
   Genes: peg_1108

Fructose and mannose metabolism
1. D-Fructose 1-phosphate D-glyceraldehyde-3-phosphate-lyase, EC 4.1.2.13
   D-fructose-1-phosphate <-> Glycerone-phosphate + D-Glyceraldehyde  (cytosol)
   Genes: peg_2699
2. GDP-L-fucose:NADP+ 4-oxidoreductase (3,5-epimerizing), EC 1.1.1.271
   GDP-L-fucose + NADP <-> NADPH + H+ + GDP-4-dehydro-D-rhamnose  (cytosol)
   Genes: peg_1965 or peg_2824

Carbon fixation in photosynthetic organisms
1. D-Fructose 6-phosphate:D-glyceraldehyde-3-phosphate glycolaldehyde, EC 2.2.1.1
   D-fructose-6-phosphate + Glyceraldehyde3-phosphate <-> D-Erythrose4-phosphate + D-Xylulose5-phosphate  (cytosol)
   Genes: peg_2848
2. Sedoheptulose 1,7-bisphosphate D-glyceraldehyde-3-phosphate-lyase, EC 4.1.2.-, 4.1.2.13
   Sedoheptulose 1,7-bisphosphate <-> Glycerone-phosphate + D-Erythrose4-phosphate  (cytosol)
   Genes: peg_2699

Tropane, piperidine and pyridine alkaloid biosynthesis
1. 2-Aminoadipate 6-semialdehyde, EC 1.4.1.18
   2-Aminoadipate 6-semialdehyde -> H2O + delta1-Piperideine-6-L-carboxylate + H+  (cytosol)
   Genes: none (spontaneous)

rubber biosynthesis
1. Farnesyl diphosphate:Isopentenyl diphosphate farnesyl transferase, EC 2.5.1.-
   Farnesyldiphosphate + Isopentenyldiphosphate -> PPi + trans,trans,cis-Geranylgeranyl diphosphate  (cytosol)
   Genes: peg_1255

glycerol degradation V
1. Phosphoenolpyruvate:glycerone phosphotransferase, EC 2.7.1.121
   Phosphoenolpyruvate + Glycerone <-> Glycerone-phosphate + Pyruvate  (cytosol)
   Genes: peg_1355 and peg_1354 and peg_1353

Glycerolipid metabolism
1. Glycerol:NAD+ oxidoreductase, EC 1.1.1.-, 1.1.1.1, 1.1.1.21
   Glycerol + NAD <-> NADH + H+ + D-Glyceraldehyde  (cytosol)
   Genes: peg_3368 or peg_2355 or peg_2366
2. ATP:glycerol 3-phosphotransferase, EC 2.7.1.30
   ATP + Glycerol <-> ADP + Glycerol-3-phosphate  (cytosol)
   Genes: peg_1950

Tyrosine metabolism
1. L-Tyrosine carboxy-lyase, EC 4.1.1.25, 4.1.1.28
   L-Tyrosine + H+ -> Tyramine + CO2  (cytosol)
   Genes: peg_953
2. rxn01203, EC 4.1.2.-
   2,4-Dihydroxyhept-2-enedioate -> 4-Oxobutanoate + Pyruvate  (cytosol)
   Genes: peg_2570

Taurine and hypotaurine metabolism
1. Acetyl-CoA:orthophosphate acetyltransferase, EC 2.3.1.8
   Phosphate + H+ + Acetyl-CoA <-> CoA + Acetylphosphate  (cytosol)
   Genes: peg_3005
2. ATP:acetate phosphotransferase, EC 2.7.2.1, 2.7.2.15
   ATP + Acetate + H+ <-> Acetylphosphate + ADP  (cytosol)
   Genes: peg_3006

molybdenum cofactor biosynthesis
1. molybdate transport via ABC system, EC 3.6.3.29, 3.A.1.8.-
   H2O [cytosol] + ATP [cytosol] + Molybdate [extracellular space] -> Phosphate [cytosol] + ADP [cytosol] + Molybdate [cytosol] + H+ [cytosol]
   Genes: peg_2352 and peg_2351 and peg_2350

Glutathione metabolism
1. glutathione hydralase (periplasmic), EC 2.3.2.2, 3.4.19.13
   H2O + GSH <-> Cys-Gly + L-Glutamate  (cytosol)
   Genes: peg_1434
2. membrane alanyl aminopeptidase, EC 3.4.11.1, 3.4.11.2, 3.4.11.23
   H2O + Cys-Gly <-> Glycine + L-Cysteine  (cytosol)
   Genes: peg_242 or peg_2198

L-leucine degradation I
1. 4-Methyl-2-oxopentanoate:NAD+ oxidoreductase, EC 1.2.1.25
   CoA + 4MOP + NAD <-> NADH + Isovaleryl-CoA + CO2  (cytosol)
   Genes: GAP

Nitrogen metabolism
1. Carbonic acid hydro-lyase, EC 4.2.1.1
   H2CO3 + H+ <-> H2O + CO2  (cytosol)
   Genes: peg_3034
2. carbamate hydro-lyase, EC 3.5.1.110, 4.2.1.104
   Carbamate + 2 H+ <-> NH3 + CO2  (cytosol)
   Genes: none (spontaneous)

Cyanoamino acid metabolism
1. (5-Glutamyl)-peptide:amino-acid 5-glutamyltransferase, EC 2.3.2.2
   L-3-Cyanoalanine + L-Glutamate <-> H2O + gamma-Glutamyl-beta-cyanoalanine  (cytosol)
   Genes: peg_1434

Lipid A-core biosynthesis (E. coli K-12)
1. heptosyltransferase I (LPS core synthesis), EC 2.4.-.-
   kdo2-lipid a + ADP-L-glycero-D-manno-heptose <-> ADP + heptosyl-kdo2-lipidA  (cytosol)
   Genes: INITIAL
2. heptosyltransferase II (LPS core synthesis), EC 2.-.-.-
   heptosyl-kdo2-lipidA + ADP-L-glycero-D-manno-heptose <-> ADP + heptosyl-heptosyl-kdo2-lipidA  (cytosol)
   Genes: peg_1422

Aminobenzoate degradation
1. 4-Nitrophenyl phosphate phosphohydrolase, EC 3.1.3.1, 3.1.3.2, 3.1.3.41
   H2O + 4-Nitrophenyl phosphate -> Phosphate + H+ + PNP  (cytosol)
   Genes: peg_1521

aerobic respiration I (cytochrome c)
1. NADH dehydrogenase (ubiquinone-8 ), EC 1.6.5.2, 1.6.5.3, 1.6.5.9
   NADH + Ubiquinone-8 + H+ -> Ubiquinol-8 + NAD  (cytosol)
   Genes: peg_383
2. succinate dehydrogenase (irreversible), EC 1.3.5.1, 1.3.99.1
   Succinate + Ubiquinone-8 <-> Ubiquinol-8 + Fumarate  (cytosol)
   Genes: peg_1646 and peg_1645

superpathway of purine nucleotides de novo biosynthesis II
1. glycinamide ribonucleotide transformylase, EC 2.1.2.-
   Formate + GAR + ATP -> N-Formyl-GAR + Phosphate + ADP + H+  (cytosol)
   Genes: peg_3283

ophiobolin F biosynthesis
1. GGTT, EC 2.5.1.81
   Geranylgeranyl diphosphate + Isopentenyldiphosphate -> PPi + pendp  (cytosol)
   Genes: peg_2157 or peg_2843

glycerol-3-phosphate to cytochrome bo oxidase electron transfer
1. glycerol-3-phosphate dehydrogenase (ubiquinone-8), EC 1.1.5.3, 1.1.99.5
   Ubiquinone-8 + Glycerol-3-phosphate -> Ubiquinol-8 + Glycerone-phosphate  (cytosol)
   Genes: peg_1918
2. glycerol-3-phosphate dehydrogenase (demethylmenaquinone-8), EC 1.1.5.3, 1.1.99.5
   2-Demethylmenaquinone 8 + Glycerol-3-phosphate -> Glycerone-phosphate + 2-Demethylmenaquinol 8  (cytosol)
   Genes: peg_1918

superpathway of histidine, purine, and pyrimidine biosynthesis
1. dihydoorotic acid dehydrogenase (quinone8), EC 1.3.3.1, 1.3.5.2
   S-Dihydroorotate + Ubiquinone-8 -> Ubiquinol-8 + Orotate  (cytosol)
   Genes: peg_562 and peg_563

D-Alanine metabolism
1. L-Alanine racemase, EC 5.1.1.1
   L-Alanine <-> D-Alanine  (cytosol)
   Genes: GAP
2. D-AlanineD-Alanine ligase (ADP-forming), EC 6.3.2.4
   2 D-Alanine + ATP -> Phosphate + Ala-Ala + ADP + H+  (cytosol)
   Genes: peg_1876 or peg_3295

trehalose biosynthesis I
1. UDPglucose:D-glucose-6-phosphate 1-alpha-D-glucosyltransferase, EC 2.4.1.15
   D-glucose-6-phosphate + UDP-glucose <-> Trehalose 6-phosphate + UDP  (cytosol)
   Genes: peg_2297

pentose phosphate pathway (oxidative branch) I
1. D-Glucose-6-phosphate:NADP+ 1-oxoreductase, EC 1.1.1.363, 1.1.1.49
   NADP + D-glucose-6-phosphate <-> 6-phospho-D-glucono-1-5-lactone + NADPH + H+  (cytosol)
   Genes: peg_3618

Sulfur metabolism
1. AMP,sulfite:(FAD) oxidoreductase, EC 1.8.99.2
   Sulfite + FAD + AMP <-> APS + FADH2  (cytosol)
   Genes: peg_938 and peg_939

Galactose metabolism
1. ATP:D-galactose 1-phosphotransferase, EC 2.7.1.6
   ATP + Galactose <-> D-Galactose 1-phosphate + ADP  (cytosol)
   Genes: peg_2538
2. UDPglucose 4-epimerase, EC 5.1.3.2
   UDP-glucose <-> UDP-galactose  (cytosol)
   Genes: peg_2143

Pentose and glucuronate interconversions
1. UTP:alpha-D-glucose-1-phosphate uridylyltransferase, EC 2.7.7.9
   Glucose-1-phosphate + UTP <-> UDP-glucose + PPi  (cytosol)
   Genes: peg_725

superoxide radicals degradation
1. Superoxide:superoxide oxidoreductase, EC 1.15.1.1
   2 O2- -> H2O2 + O2  (cytosol)
   Genes: peg_273

long-chain fatty acid activation
1. fatty-acid--CoA ligase (octadecanoate), EC 6.2.1.3
   CoA + ocdca + ATP + H+ -> strcoa + PPi + AMP  (cytosol)
   Genes: peg_208
2. fatty-acid--CoA ligase (tetradecanoate), EC 6.2.1.3
   CoA + ATP + H+ + Myristic acid -> Myristoyl-CoA + PPi + AMP  (cytosol)
   Genes: peg_208

superpathway of phospholipid biosynthesis I (bacteria)
1. stearoyl-glycerol-3-phosphate O-acyltransferase, EC 2.3.1.15
   strcoa + Glycerol-3-phosphate -> CoA + 1-octadecanoyl-sn-glycerol 3-phosphate  (cytosol)
   Genes: peg_2785 and peg_828

superpathway of (Kdo)2-lipid A biosynthesis
1. D-Arabinose-5-phosphate ketol-isomerase, EC 5.3.1.13
   D-Arabinose5-phosphate <-> D-Ribulose5-phosphate  (cytosol)
   Genes: GAP

superpathway of chorismate metabolism
1. GTP 7,8-8,9-dihydrolase, EC 3.5.4.16
   H2O + GTP -> Formate + H+ + 7,8-Dihydroneopterin 3'-triphosphate  (cytosol)
   Genes: peg_2979

Starch and sucrose metabolism
1. Maltose alpha-D-glucosylmutase, EC 5.4.99.16
   Maltose <-> TRHL  (cytosol)
   Genes: peg_2711

Carbon fixation pathways in prokaryotes
1. Succinate:(acceptor) oxidoreductase, EC 1.3.99.1
   Succinate + FAD <-> Fumarate + FADH2  (cytosol)
   Genes: peg_1646 and peg_1645

beta-Alanine metabolism
1. (R)-Pantoate:beta-alanine ligase (AMP-forming), EC 6.3.2.1
   Pantoate + ATP + beta-Alanine -> PAN + PPi + AMP  (cytosol)
   Genes: peg_705

ATP biosynthesis
1. ATP synthase (four protons for one ATP), EC 3.6.3.14, 7.1.2.2
   Phosphate [cytosol] + 4 H+ [extracellular space] + ADP [cytosol] <-> H2O [cytosol] + ATP [cytosol] + 3 H+ [cytosol]
   Genes: peg_486 and peg_487 and peg_491 and peg_3022 and peg_3056 and peg_3057 and peg_490 and peg_488 and peg_489

(aminomethyl)phosphonate degradation
1. Pyrophosphate phosphohydrolase, EC 3.6.1.1
   H2O + PPi -> 2 Phosphate + 2 H+  (cytosol)
   Genes: peg_1591

Tryptophan metabolism
1. L-Tryptophan decarboxy-lyase, EC 4.1.1.105, 4.1.1.28
   L-Tryptophan + H+ -> Tryptamine + CO2  (cytosol)
   Genes: peg_953

aminopropanol phosphate biosynthesis II
1. L-2-amino-3-oxobutanoate decarboxylation (spontaneous)
   H+ + L-2-Amino-acetoacetate -> Aminoacetone + CO2  (cytosol)
   Genes: none (spontaneous)

glycerol degradation I
1. glycerol transport in/out via diffusion reversible
   Glycerol [cytosol] <-> Glycerol [extracellular space]
   Genes: peg_1919

L-isoleucine degradation I
1. (S)-3-methyl-2-oxopentanoate:NAD+ 2-oxidoreductase, EC 1.2.1.-, 1.2.1.25
   CoA + NAD + 3MOP <-> NADH + CO2 + 2-Methylbutyryl-CoA  (cytosol)
   Genes: GAP